Cardiolipin Biosynthesis CL(i-14:0/i-19:0/a-21:0/i-21:0) (SMP0525869)

Organism: Mus musculus
Category: Metabolite Pathway / Metabolic

Summary
Cardiolipin (CL) is an important component of the inner mitochondrial membrane where it constitutes about 20% of the total lipid composition. It is essential for the optimal function of numerous enzymes that are involved in mitochondrial energy metabolism (Wikipedia). Cardiolipin biosynthesis occurs mainly in the mitochondria, but there also exists an alternative synthesis route for CDP-diacylglycerol that takes place in the endoplasmic reticulum. This second route may supplement this pathway. All membrane-localized enzymes are coloured dark green in the image. First, dihydroxyacetone phosphate (or glycerone phosphate) from glycolysis is used by the cytosolic enzyme glycerol-3-phosphate dehydrogenase [NAD(+)] to synthesize sn-glycerol 3-phosphate. Second, the mitochondrial outer membrane enzyme glycerol-3-phosphate acyltransferase esterifies an acyl-group to the sn-1 position of sn-glycerol 3-phosphate to form 1-acyl-sn-glycerol 3-phosphate (lysophosphatidic acid or LPA). Third, the enzyme 1-acyl-sn-glycerol-3-phosphate acyltransferase converts LPA into phosphatidic acid (PA or 1,2-diacyl-sn-glycerol 3-phosphate) by esterifying an acyl-group to the sn-2 position of the glycerol backbone. PA is then transferred to the inner mitochondrial membrane to continue cardiolipin synthesis. Fourth, magnesium-dependent phosphatidate cytidylyltransferase catalyzes the conversion of PA into CDP-diacylglycerol. Fifth, CDP-diacylglycerol--glycerol-3-phosphate 3-phosphatidyltransferase synthesizes phosphatidylglycerophosphate (PGP). Sixth, phosphatidylglycerophosphatase and protein-tyrosine phosphatase dephosphorylates PGP to form phosphatidylglycerol (PG). Last, cardiolipin synthase catalyzes the synthesis of cardiolipin by transferring a phosphatidyl group from a second CDP-diacylglycerol to PG. It requires a divalent metal cation cofactor.

Proteins
Glycerol-3-phosphate dehydrogenase [NAD(+)], cytoplasmic (Gpd1, P13707); Glycerol-3-phosphate dehydrogenase [NAD(+)], cytoplasmic (Gpd1, Q5DTS5); 1-Acyl-sn-glycerol-3-phosphate acyltransferase epsilon (Agpat5, Q9D1E8); 1-acyl-sn-glycerol-3-phosphate acyltransferase epsilon (Agpat5, Q8CGN6); Phosphatidate cytidylyltransferase 2 (Cds2, Q99L43); Phosphatidate cytidylyltransferase 2 (Cds2, Q6NSU1); CDP-diacylglycerol--glycerol-3-phosphate 3-phosphatidyltransferase, mitochondrial (Pgs1, Q8BHF7); CDP-diacylglycerol--glycerol-3-phosphate 3-phosphatidyltransferase, mitochondrial (Pgs1, Q8R4R7); Phosphatidylglycerophosphatase and protein-tyrosine phosphatase 1 (Ptpmt1, Q66GT5); Phosphatidylglycerophosphatase and protein-tyrosine phosphatase 1 (Ptpmt1, Q9D622); Glycerol-3-phosphate acyltransferase; Cardiolipin synthase

Genes in the diagram
Gpam, Crls1

Metabolites
CDP-DG(a-21:0/i-21:0); CDP-DG(i-14:0/i-19:0); Coenzyme A; Cytidine monophosphate; Cytidine triphosphate; Dihydroxyacetone phosphate; Glycerol 3-phosphate; Hydrogen Ion; Isononadecanoyl-CoA; Isotetradecanoyl-CoA; LysoPA(i-14:0/0:0); NAD; NADH; PG(16:0/16:0); Phosphate; Pyrophosphate; Water

Reactions among these elements
1. Dihydroxyacetone phosphate + NADH => Glycerol 3-phosphate + NAD; enzyme: Glycerol-3-phosphate dehydrogenase [NAD(+)], cytoplasmic (Gpd1)
2. Isotetradecanoyl-CoA + Glycerol 3-phosphate => Coenzyme A + LysoPA(i-14:0/0:0); enzyme: Glycerol-3-phosphate acyltransferase

References
PMID 3027100, PMID 3755721, PMID 3015943, PMID 1721057, PMID 16682971, PMID 16141072